One subsystem of Model Exported from COBRA Toolbox (emilpaulitz/PCM), a genome-scale metabolic model of Arabidopsis thaliana: 3 reactions and 6 genes.

1. Tetrahydrodipicolinate synthase, EC 4.3.3.7
   Pyruvate + Aspartate 4-semialdehyde -> H2O, water + H+, proton + (2S,4S)-4-Hydroxy-2,3,4,5-tetrahydrodipicolinate  (chloroplast)
   Genes: lcl_SMMG02000009.1_prot_KAA3462175.1_2652

2. DAP aminotransferase, EC 2.6.1.83
   H2O, water + Glutamate + H+, proton + 2,3,4,5-Tetrahydrodipicolinate -> alpha-Ketoglutarate, 2-Oxoglutarate + Diaminopimelate  (chloroplast)
   Genes: EPI10_004452 or lcl_SMMG02000002.1_prot_KAA3482187.1_66

3. DAP decarboxylase, EC 4.1.1.20
   H+, proton + meso-Diaminopimelate -> CO2, carbon dioxide + Lysine  (chloroplast)
   Genes: EPI10_009981 or EPI10_029334 or lcl_SMMG02000009.1_prot_KAA3462891.1_3386

Subsystem: lysine synthesis